Aliivibrio_salmonicida_A_A32_bc76_testmultiplegenomes (TheMEMOLab/SalmonMicrobialGenomeAtlas_SMGA): Reactions with no subsystem (part 1 of 3)
Organism: Aliivibrio salmonicida
305 reactions and 259 genes.

reaction | equation | compartment | EC | gene rule | PMID
R_rxn00014: ferrocytochrome c hydrogen peroxide oxidoreductase | 2 H2O + 2 Ferricytochrome c-553 → 2 H+ + Hydrogen peroxide + 2 Ferrocytochrome c-553 | cytosol | 1.11.1.5 | Aliivibrio_salmonicida_A_A32_bc76__testmultiplegenomes.RAST.CDS.3600 or Aliivibrio_salmonicida_A_A32_bc76__testmultiplegenomes.RAST.CDS.2309 | -
R_rxn00546: D Mannitol 1 phosphate NAD plus 5 oxidoreductase | NAD+ + D-Mannitol 1-phosphate ⇌ H+ + NADH + D-Fructose 6-phosphate | cytosol | 1.1.1.17 | Aliivibrio_salmonicida_A_A32_bc76__testmultiplegenomes.RAST.CDS.2626 | -
R_rxn00558: D glucose 6 phosphate aldose ketose isomerase | D-Glucose 6-phosphate ⇌ D-Fructose 6-phosphate | cytosol | 5.3.1.9 | Aliivibrio_salmonicida_A_A32_bc76__testmultiplegenomes.RAST.CDS.270 | -
R_rxn00559: D mannose 6 phosphate aldose ketose isomerase | D-Mannose 6-phosphate ⇌ D-Fructose 6-phosphate | cytosol | 5.3.1.8 | Aliivibrio_salmonicida_A_A32_bc76__testmultiplegenomes.RAST.CDS.3058 or Aliivibrio_salmonicida_A_A32_bc76__testmultiplegenomes.RAST.CDS.3912 or Aliivibrio_salmonicida_A_A32_bc76__testmultiplegenomes.RAST.CDS.3923 or Aliivibrio_salmonicida_A_A32_bc76__testmultiplegenomes.RAST.CDS.1492 or Aliivibrio_salmonicida_A_A32_bc76__testmultiplegenomes.RAST.CDS.4074 | -
R_rxn00608: 6 phospho beta D glucosyl 1 4 D glucose 6 phosphoglucohydrolase | H2O + 6-Phospho-beta-D-glucosyl-(1,4)-D-glucose → D-Glucose + D-Glucose 6-phosphate | cytosol | 3.2.1.86 | Aliivibrio_salmonicida_A_A32_bc76__testmultiplegenomes.RAST.CDS.592 or Aliivibrio_salmonicida_A_A32_bc76__testmultiplegenomes.RAST.CDS.4031 or Aliivibrio_salmonicida_A_A32_bc76__testmultiplegenomes.RAST.CDS.4030 | -
R_rxn08025: Arbutin 6 phosphate glucohydrolase | H2O + Arbutin 6-phosphate ⇌ D-Glucose 6-phosphate + Hydroquinone | cytosol | 3.2.1.86 | Aliivibrio_salmonicida_A_A32_bc76__testmultiplegenomes.RAST.CDS.592 or Aliivibrio_salmonicida_A_A32_bc76__testmultiplegenomes.RAST.CDS.4031 or Aliivibrio_salmonicida_A_A32_bc76__testmultiplegenomes.RAST.CDS.4030 | -
R_rxn08129: Amylomaltase maltohexaose | Maltose + Maltohexaose ⇌ D-Glucose + Maltoheptaose | cytosol | 2.4.1.25 | Aliivibrio_salmonicida_A_A32_bc76__testmultiplegenomes.RAST.CDS.3009 | -
R_rxn00950: Cystathionine L homocysteine lyase deaminating | H2O + L-Cystathionine → Ammonium + Pyruvate + L-Homocysteine | cytosol | 4.4.1.8 | Aliivibrio_salmonicida_A_A32_bc76__testmultiplegenomes.RAST.CDS.1570 | -
R_rxn00411: CTP pyruvate 2 O phosphotransferase | Pyruvate + CTP → H+ + Phosphoenolpyruvate + CDP | cytosol | 2.7.1.40 | Aliivibrio_salmonicida_A_A32_bc76__testmultiplegenomes.RAST.CDS.2528 or Aliivibrio_salmonicida_A_A32_bc76__testmultiplegenomes.RAST.CDS.3295 or Aliivibrio_salmonicida_A_A32_bc76__testmultiplegenomes.RAST.CDS.3294 | -
R_rxn09233: ribonucleoside diphosphate reductase CDP glutaredoxin | CDP + grxr ⇌ H2O + DCDP + grxo | cytosol | - | Aliivibrio_salmonicida_A_A32_bc76__testmultiplegenomes.RAST.CDS.1912 or Aliivibrio_salmonicida_A_A32_bc76__testmultiplegenomes.RAST.CDS.999 | -
R_rxn09069: phosphoadenylyl sulfate reductase glutaredoxin | 3'-Phosphoadenylyl sulfate + grxr ⇌ H+ + Adenosine 3',5'-bisphosphate + Sulfite + grxo | cytosol | 1.8.4.8 | Aliivibrio_salmonicida_A_A32_bc76__testmultiplegenomes.RAST.CDS.999 or Aliivibrio_salmonicida_A_A32_bc76__testmultiplegenomes.RAST.CDS.1912 | -
R_rxn09231: ribonucleoside diphosphate reductase ADP glutaredoxin | ADP + grxr ⇌ H2O + DADP + grxo | cytosol | - | Aliivibrio_salmonicida_A_A32_bc76__testmultiplegenomes.RAST.CDS.999 or Aliivibrio_salmonicida_A_A32_bc76__testmultiplegenomes.RAST.CDS.1912 | -
R_rxn09562: Guanylate kinase | H+ + GMP + DATP ⇌ GDP + DADP | cytosol | - | Aliivibrio_salmonicida_A_A32_bc76__testmultiplegenomes.RAST.CDS.98 | -
R_rxn09234: ribonucleoside diphosphate reductase UDP glutaredoxin | UDP + grxr ⇌ H2O + DUDP + grxo | cytosol | - | Aliivibrio_salmonicida_A_A32_bc76__testmultiplegenomes.RAST.CDS.999 or Aliivibrio_salmonicida_A_A32_bc76__testmultiplegenomes.RAST.CDS.1912 | -
R_rxn00137: Adenosine 3 5 bisphosphate 3 phosphohydrolase | H2O + Adenosine 3',5'-bisphosphate → Phosphate + AMP | cytosol | 3.1.3.7 | Aliivibrio_salmonicida_A_A32_bc76__testmultiplegenomes.RAST.CDS.2720 | -
R_rxn00460: UTP pyruvate 2 O phosphotransferase | Pyruvate + UTP → H+ + UDP + Phosphoenolpyruvate | cytosol | 2.7.1.40 | Aliivibrio_salmonicida_A_A32_bc76__testmultiplegenomes.RAST.CDS.3294 or Aliivibrio_salmonicida_A_A32_bc76__testmultiplegenomes.RAST.CDS.3295 or Aliivibrio_salmonicida_A_A32_bc76__testmultiplegenomes.RAST.CDS.2528 | -
R_rxn01103: 3 Phospho D glyceroyl phosphate phosphohydrolase | H2O + 3-Phospho-D-glyceroyl phosphate → H+ + Phosphate + 3-Phospho-D-glycerate | cytosol | 3.6.1.7 | Aliivibrio_salmonicida_A_A32_bc76__testmultiplegenomes.RAST.CDS.1121 | -
R_rxn01133: Acetyl CoA maltose O acetyltransferase | Acetyl-CoA + Maltose → CoA + Acetyl-maltose | cytosol | 2.3.1.79 | Aliivibrio_salmonicida_A_A32_bc76__testmultiplegenomes.RAST.CDS.1382 | -
R_rxn01241: Dihydrolipoamide NAD plus oxidoreductase | NAD+ + Dihydrolipoamide ⇌ H+ + NADH + Lipoamide | cytosol | 1.8.1.4 | Aliivibrio_salmonicida_A_A32_bc76__testmultiplegenomes.RAST.CDS.2569 or Aliivibrio_salmonicida_A_A32_bc76__testmultiplegenomes.RAST.CDS.2450 | -
R_rxn01480: 3 Hydroxy 2 methylpropanoate NAD plus oxidoreductase | NAD+ + 3-Hydroxy-2-methylpropanoate ⇌ H+ + NADH + 2-Methyl-3-oxopropanoate | cytosol | 1.1.1.31 | Aliivibrio_salmonicida_A_A32_bc76__testmultiplegenomes.RAST.CDS.16 or Aliivibrio_salmonicida_A_A32_bc76__testmultiplegenomes.RAST.CDS.2088 | -
R_rxn02898: O Succinylbenzoyl CoA 1 4 dihydroxy 2 naphthoate lyase | O-Succinylbenzoyl-CoA → CoA + 1,4-Dihydroxy-2-naphthoate | cytosol | 4.1.3.36 | Aliivibrio_salmonicida_A_A32_bc76__testmultiplegenomes.RAST.CDS.902 | -
R_rxn03194: S 2 Aceto 2 hydroxybutanoate pyruvate lyase carboxylating | Hydroxy ethyl Thiamin diphosphate + 2-Oxobutanoate ⇌ Thiamine diphosphate + (S)-2-Aceto-2-hydroxybutanoate | cytosol | 2.2.1.6 | (Aliivibrio_salmonicida_A_A32_bc76__testmultiplegenomes.RAST.CDS.2809 or Aliivibrio_salmonicida_A_A32_bc76__testmultiplegenomes.RAST.CDS.2533) and (Aliivibrio_salmonicida_A_A32_bc76__testmultiplegenomes.RAST.CDS.2532 or Aliivibrio_salmonicida_A_A32_bc76__testmultiplegenomes.RAST.CDS.2810) | -
bio1: GramNegativeBiomass auto biomass | 40.1102 ATP + 35.5403 H2O + 0.00280616 Thiamine diphosphate + 0.00280616 Riboflavin + 0.00280616 NAD+ + 0.00280616 Fe2+ + 0.00280616 Iron (Fe3+) + 0.00280616 NADP+ + 0.219088 L-Glutamate + 0.219088 L-Glutamine + 0.00280616 Reduced glutathione + 0.00280616 CoA + 0.0908319 UTP + 0.00280616 FMN + 0.00280616 FAD + 0.00280616 Pyridoxal 5'-phosphate + 0.127801 L-Methionine + 0.00280616 S-Adenosyl-L-methionine + 0.179456 L-Serine + 0.427934 L-Alanine + 0.00280616 Protoheme + 0.135407 GTP + 0.200831 L-Aspartate + 0.50987 Glycine + 0.00280616 UDP-N-acetyl-D-glucosamine + 0.285438 L-Lysine + 0.200831 L-Asparagine + 0.0841036 CTP + 0.00280616 Sulfate + 0.246697 L-Arginine + 0.00280616 Putrescine + 0.0472019 L-Tryptophan + 0.154519 L-Phenylalanine + 0.120677 L-Tyrosine + 0.211073 L-Threonine + 0.0761465 L-Cysteine + 0.00280616 5,6,7,8-Tetrahydrofolate + 0.00280616 10-Formyltetrahydrofolate + 0.00280616 5-Methyltetrahydrofolate + 0.00280616 Biotin + 0.0194833 DATP + 0.0792636 L-Histidine + 0.352233 L-Valine + 0.184355 L-Proline + 0.00280616 Adenosylcobalamin + 0.0125616 DGTP + 0.0194833 DTTP + 0.0125616 DCTP + 0.00280616 Siroheme + 0.0250106 Undecaprenyl diphosphate + 0.00280616 Zinc + 0.00280616 Spermidine + 0.00280616 Potassium + 0.375389 L-Leucine + 0.241799 L-Isoleucine + 0.00280616 ACP + 0.00280616 Calcium + 0.00280616 Copper + 0.00280616 Magnesium + 0.00280616 Manganese + 0.00280616 Chloride + 0.00280616 Co2+ + 0.00280616 Ubiquinone-8 + 0.00280616 Menaquinone 8 + 0.00280616 2-Demethylmenaquinone 8 + 0.0250106 Core oligosaccharide lipid A + 0.0311453 Phosphatidylglycerol (dioctadecanoyl, n-C18:0) + 0.0311453 Phosphatidylethanolamine (dioctadecanoyl, n-C18:0) + 0.0250106 PGP + 0.0311453 Cardiolipin (tetraoctadecanoyl, n-C18:0) + proteinsynth + dnarep + rnatrans → 40 H+ + 40 ADP + 39.9972 Phosphate + Biomass: total + 0.484608 Diphosphate + 0.00280616 5,6-Dimethylbenzimidazole + 0.00280616 Cobinamide + 0.00280616 Apoprotein + 0.0250106 PGPm1 | cytosol | - | - | -
R_rxn10199: Peptidoglycan subunit synthesis | Undecaprenyl-diphospho-N-acetylmuramoyl-(N-acetylglucosamine)-L-ala-D-glu-meso-2,6-diaminopimeloyl-D-ala-D-ala + PGPm1 ⇌ Undecaprenyl diphosphate + PGP | cytosol | - | Aliivibrio_salmonicida_A_A32_bc76__testmultiplegenomes.RAST.CDS.2435 or Aliivibrio_salmonicida_A_A32_bc76__testmultiplegenomes.RAST.CDS.2566 | -
R_rxn09023: O16 antigen polymerase periplasm | (O16 antigen)x2 undecaprenyl diphosphate + O16 antigen undecaprenyl diphosphate ⇌ Undecaprenyl diphosphate + (O16 antigen)x3 undecaprenyl diphosphate | cytosol | - | Aliivibrio_salmonicida_A_A32_bc76__testmultiplegenomes.RAST.CDS.141 | -
R_rxn03264: ATP L selenomethione S adenosyltransferase | ATP + H2O + Selenomethionine → H+ + Phosphate + Diphosphate + Se-Adenosylselenomethionine | cytosol | 2.5.1.6 | Aliivibrio_salmonicida_A_A32_bc76__testmultiplegenomes.RAST.CDS.432 | -
R_rxn03406: Undecaprenyl diphospho N acetylmuramoyl N acetylglucosamine | ATP + Ammonium + Undecaprenyl-diphospho-N-acetylmuramoyl-(N-acetylglucosamine)-L-alanyl-D-glutamyl-L-lysyl-D-alanyl-D-alanine → H+ + ADP + Phosphate + Undecaprenyl-diphospho-N-acetylmuramoyl-(N-acetylglucosamine)-L-alanyl-D-glutaminyl-L-lysyl-D-alanyl-D-alanine | cytosol | 6.3.1.2 | Aliivibrio_salmonicida_A_A32_bc76__testmultiplegenomes.RAST.CDS.90 | -
R_rxn03409: Undecaprenyl diphospho N acetylmuramoyl N acetylglucosamine | ATP + Ammonium + Undecaprenyl-diphospho-N-acetylmuramoyl-(N-acetylglucosamine)-L-ala-D-glu-meso-2,6-diaminopimeloyl-D-ala-D-ala → H+ + ADP + Phosphate + Undecaprenyl-diphospho-N-acetylmuramoyl-(N-acetylglucosamine)-L-alanyl-D-glutaminyl-meso-2,6-diaminopimeloyl-D-alanyl-D-alanine | cytosol | 6.3.1.2 | Aliivibrio_salmonicida_A_A32_bc76__testmultiplegenomes.RAST.CDS.90 | -
R_rxn03892: R05613 | Isopentenyl diphosphate + All trans Pentaprenyl diphosphate → H+ + Diphosphate + All trans Hexaprenyl diphosphate | cytosol | 2.5.1.-, 2.5.1.33 | Aliivibrio_salmonicida_A_A32_bc76__testmultiplegenomes.RAST.CDS.243 | -
R_rxn03891: R05612 | Isopentenyl diphosphate + All trans Hexaprenyl diphosphate → H+ + Diphosphate + All-trans-Heptaprenyl diphosphate | cytosol | 2.5.1.-, 2.5.1.30 | Aliivibrio_salmonicida_A_A32_bc76__testmultiplegenomes.RAST.CDS.243 | -
R_rxn03990: nitric oxide NADPH2 oxygen oxidoreductase | 2 O2 + NADH + 2 Nitric oxide → H+ + NAD+ + 2 Nitrate | cytosol | 1.14.12.17 | Aliivibrio_salmonicida_A_A32_bc76__testmultiplegenomes.RAST.CDS.2585 | -
R_rxn03991: nitric oxide NADPH2 oxygen oxidoreductase | 2 O2 + NADPH + 2 Nitric oxide → H+ + NADP+ + 2 Nitrate | cytosol | 1.14.12.17 | Aliivibrio_salmonicida_A_A32_bc76__testmultiplegenomes.RAST.CDS.2585 | -
R_rxn04132: R06063 | H2O + 5-Hydroxyisourate → H+ + CO2 + alltn_R | cytosol | - | unknown gene | -
R_rxn04133: R06064 | H2O + 5-Hydroxyisourate → H+ + CO2 + Allantoin | cytosol | - | unknown gene | -
R_rxn05247: FACOAL140ISO | ATP + CoA + Fatty acid (Iso-C14:0) → Diphosphate + AMP + itdcoa | cytosol | 6.2.1.3 | Aliivibrio_salmonicida_A_A32_bc76__testmultiplegenomes.RAST.CDS.863 or Aliivibrio_salmonicida_A_A32_bc76__testmultiplegenomes.RAST.CDS.516 or Aliivibrio_salmonicida_A_A32_bc76__testmultiplegenomes.RAST.CDS.2526 or Aliivibrio_salmonicida_A_A32_bc76__testmultiplegenomes.RAST.CDS.2534 | -
R_rxn10207: isotetradecanoyl glycerol 3 phosphate O acyltransferase | Glycerol 3-phosphate + itdcoa → CoA + 1itdecg3p | cytosol | 2.3.1.15 | Aliivibrio_salmonicida_A_A32_bc76__testmultiplegenomes.RAST.CDS.2702 | -
R_rxn05248: FACOAL150anteiso | ATP + CoA + Fatty acid (Anteiso-C15:0) → Diphosphate + AMP + aipdcoa | cytosol | 6.2.1.3 | Aliivibrio_salmonicida_A_A32_bc76__testmultiplegenomes.RAST.CDS.863 or Aliivibrio_salmonicida_A_A32_bc76__testmultiplegenomes.RAST.CDS.516 or Aliivibrio_salmonicida_A_A32_bc76__testmultiplegenomes.RAST.CDS.2526 or Aliivibrio_salmonicida_A_A32_bc76__testmultiplegenomes.RAST.CDS.2534 | -
R_rxn10209: anteisopentadecanoyl glycerol 3 phosphate O acyltransferase | Glycerol 3-phosphate + aipdcoa → CoA + 1aipdecg3p | cytosol | 2.3.1.15 | Aliivibrio_salmonicida_A_A32_bc76__testmultiplegenomes.RAST.CDS.2702 | -
R_rxn05249: FACOAL150ISO | ATP + CoA + Fatty acid (Iso-C15:0) → Diphosphate + AMP + ipdcoa | cytosol | 6.2.1.3 | Aliivibrio_salmonicida_A_A32_bc76__testmultiplegenomes.RAST.CDS.863 or Aliivibrio_salmonicida_A_A32_bc76__testmultiplegenomes.RAST.CDS.516 or Aliivibrio_salmonicida_A_A32_bc76__testmultiplegenomes.RAST.CDS.2534 or Aliivibrio_salmonicida_A_A32_bc76__testmultiplegenomes.RAST.CDS.2526 | -
R_rxn10208: isopentadecanoyl glycerol 3 phosphate O acyltransferase | Glycerol 3-phosphate + ipdcoa → CoA + 1ipdecg3p | cytosol | 2.3.1.15 | Aliivibrio_salmonicida_A_A32_bc76__testmultiplegenomes.RAST.CDS.2702 | -
R_rxn05250: FACOAL160ISO | ATP + CoA + Fatty acid (iso-C16:0) → Diphosphate + AMP + ihdcoa | cytosol | 6.2.1.3 | Aliivibrio_salmonicida_A_A32_bc76__testmultiplegenomes.RAST.CDS.2526 or Aliivibrio_salmonicida_A_A32_bc76__testmultiplegenomes.RAST.CDS.2534 or Aliivibrio_salmonicida_A_A32_bc76__testmultiplegenomes.RAST.CDS.516 or Aliivibrio_salmonicida_A_A32_bc76__testmultiplegenomes.RAST.CDS.863 | -
R_rxn10210: isohexadecanoyl glycerol 3 phosphate O acyltransferase | Glycerol 3-phosphate + ihdcoa → CoA + 1ihdecg3p | cytosol | 2.3.1.15 | Aliivibrio_salmonicida_A_A32_bc76__testmultiplegenomes.RAST.CDS.2702 | -
R_rxn05251: FACOAL170anteiso | ATP + CoA + Fatty acid (Anteiso-C17:0) → Diphosphate + AMP + aihpdcoa | cytosol | 6.2.1.3 | Aliivibrio_salmonicida_A_A32_bc76__testmultiplegenomes.RAST.CDS.516 or Aliivibrio_salmonicida_A_A32_bc76__testmultiplegenomes.RAST.CDS.863 or Aliivibrio_salmonicida_A_A32_bc76__testmultiplegenomes.RAST.CDS.2534 or Aliivibrio_salmonicida_A_A32_bc76__testmultiplegenomes.RAST.CDS.2526 | -
R_rxn10206: anteisoheptadecanoyl glycerol 3 phosphate O acyltransferase | Glycerol 3-phosphate + aihpdcoa → CoA + 1aihpdecg3p | cytosol | 2.3.1.15 | Aliivibrio_salmonicida_A_A32_bc76__testmultiplegenomes.RAST.CDS.2702 | -
R_rxn05252: FACOAL170ISO | ATP + CoA + Fatty acid (Iso-C17:0) → Diphosphate + AMP + ihpdcoa | cytosol | 6.2.1.3 | Aliivibrio_salmonicida_A_A32_bc76__testmultiplegenomes.RAST.CDS.2534 or Aliivibrio_salmonicida_A_A32_bc76__testmultiplegenomes.RAST.CDS.2526 or Aliivibrio_salmonicida_A_A32_bc76__testmultiplegenomes.RAST.CDS.516 or Aliivibrio_salmonicida_A_A32_bc76__testmultiplegenomes.RAST.CDS.863 | -
R_rxn10205: isoheptadecanoyl glycerol 3 phosphate O acyltransferase | Glycerol 3-phosphate + ihpdcoa → CoA + 1ihpdecg3p | cytosol | 2.3.1.15 | Aliivibrio_salmonicida_A_A32_bc76__testmultiplegenomes.RAST.CDS.2702 | -
R_rxn05361: 4 methyl 3 hydroxy hexanoyl ACP hydro lyase | 4-methyl-3-hydroxy-hexanoyl-ACP ⇌ H2O + 4mthex2eACP | cytosol | 4.2.1.0 | Aliivibrio_salmonicida_A_A32_bc76__testmultiplegenomes.RAST.CDS.2238 or Aliivibrio_salmonicida_A_A32_bc76__testmultiplegenomes.RAST.CDS.1445 | -
R_rxn05365: 6 methyl 3 hydroxy octanoyl ACP hydro lyase | 6m3hocACP ⇌ H2O + 6mtoct2eACP | cytosol | 4.2.1.0 | Aliivibrio_salmonicida_A_A32_bc76__testmultiplegenomes.RAST.CDS.1445 | -
R_rxn05369: 8 methyl 3 hydroxy decanoyl ACP hydro lyase | 8m3hdcaACP ⇌ H2O + 8mtdec2eACP | cytosol | 4.2.1.0 | Aliivibrio_salmonicida_A_A32_bc76__testmultiplegenomes.RAST.CDS.1445 | -
R_rxn05373: 10 methyl 3 hydroxy dodecanoyl ACP hydro lyase | 10m3hddcaACP ⇌ H2O + 10mtddec2eACP | cytosol | 4.2.1.0 | Aliivibrio_salmonicida_A_A32_bc76__testmultiplegenomes.RAST.CDS.2238 or Aliivibrio_salmonicida_A_A32_bc76__testmultiplegenomes.RAST.CDS.1445 | -
R_rxn05377: 12 methyl 3 hydroxy tetra decanoyl ACP hydro lyase | 12m3hmyrsACP ⇌ H2O + 12mtmrs2eACP | cytosol | 4.2.1.0 | Aliivibrio_salmonicida_A_A32_bc76__testmultiplegenomes.RAST.CDS.1445 | -
R_rxn05381: 14 methyl 3 hydroxy hexa decanoyl ACP hydro lyase | 14m3hpalmACP ⇌ H2O + 14mtpalm2eACP | cytosol | 4.2.1.0 | Aliivibrio_salmonicida_A_A32_bc76__testmultiplegenomes.RAST.CDS.2238 or Aliivibrio_salmonicida_A_A32_bc76__testmultiplegenomes.RAST.CDS.1445 | -
R_rxn05386: 5 methyl 3 hydroxy hexanoyl ACP hydro lyase | 5m3hhexACP ⇌ H2O + 5mthex2eACP | cytosol | 4.2.1.0 | Aliivibrio_salmonicida_A_A32_bc76__testmultiplegenomes.RAST.CDS.2238 or Aliivibrio_salmonicida_A_A32_bc76__testmultiplegenomes.RAST.CDS.1445 | -
R_rxn05390: 7 methyl 3 hydroxy octanoyl ACP hydro lyase | 7m3hocACP ⇌ H2O + 7mtoct2eACP | cytosol | 4.2.1.0 | Aliivibrio_salmonicida_A_A32_bc76__testmultiplegenomes.RAST.CDS.2238 or Aliivibrio_salmonicida_A_A32_bc76__testmultiplegenomes.RAST.CDS.1445 | -
R_rxn05394: 9 methyl 3 hydroxy decanoyl ACP hydro lyase | 9m3hdcaACP ⇌ H2O + 9mtdec2eACP | cytosol | 4.2.1.0 | Aliivibrio_salmonicida_A_A32_bc76__testmultiplegenomes.RAST.CDS.1445 | -
R_rxn05398: 11 methyl 3 hydroxy dodecanoyl ACP hydro lyase | 11m3hddcaACP ⇌ H2O + 11mtddec2eACP | cytosol | 4.2.1.0 | Aliivibrio_salmonicida_A_A32_bc76__testmultiplegenomes.RAST.CDS.1445 or Aliivibrio_salmonicida_A_A32_bc76__testmultiplegenomes.RAST.CDS.2238 | -
R_rxn05402: 13 methyl 3 hydroxy tetra decanoyl ACP hydro lyase | 13m3hmyrsACP ⇌ H2O + 13mtmrs2eACP | cytosol | 4.2.1.0 | Aliivibrio_salmonicida_A_A32_bc76__testmultiplegenomes.RAST.CDS.1445 | -
R_rxn05406: 15 methyl 3 hydroxy hexa decanoyl ACP hydro lyase | 15m3hpalmACP ⇌ H2O + 15mtpalm2eACP | cytosol | 4.2.1.0 | Aliivibrio_salmonicida_A_A32_bc76__testmultiplegenomes.RAST.CDS.1445 or Aliivibrio_salmonicida_A_A32_bc76__testmultiplegenomes.RAST.CDS.2238 | -
R_rxn05457: Acyl carrier protein acetyltransferase | CoA + Myristoyl-ACP (n-C14:0ACP) ⇌ Tetradecanoyl-CoA (n-C14:0CoA) + ACP | cytosol | - | Aliivibrio_salmonicida_A_A32_bc76__testmultiplegenomes.RAST.CDS.2000 | -
R_rxn05459: stearyl ACP acyl carrier protein transferase | H+ + CoA + Octadecanoyl-ACP (n-C18:0ACP) ⇌ ACP + Stearoyl-CoA (n-C18:0CoA) | cytosol | 2.3.1.3 | Aliivibrio_salmonicida_A_A32_bc76__testmultiplegenomes.RAST.CDS.2000 | -
R_rxn08015: acyl acyl carrier protein synthetase n C14 1 | ATP + ACP + Tetradecenoate (n-C14:1) → 2 H+ + Diphosphate + AMP + Cis-tetradec-7-enoyl-[acyl-carrier protein] (n-C14:1) | cytosol | 6.2.1.20 | Aliivibrio_salmonicida_A_A32_bc76__testmultiplegenomes.RAST.CDS.1998 or Aliivibrio_salmonicida_A_A32_bc76__testmultiplegenomes.RAST.CDS.1969 | -
R_rxn08548: glycerol 3 phosphate acyltransferase C14 1 | 2 H+ + Glycerol 3-phosphate + Cis-tetradec-7-enoyl-[acyl-carrier protein] (n-C14:1) → ACP + 1-tetradec-7-enoyl-sn-glycerol 3-phosphate | cytosol | 2.3.1.15 | Aliivibrio_salmonicida_A_A32_bc76__testmultiplegenomes.RAST.CDS.2702 or (Aliivibrio_salmonicida_A_A32_bc76__testmultiplegenomes.RAST.CDS.1969 or Aliivibrio_salmonicida_A_A32_bc76__testmultiplegenomes.RAST.CDS.1998) | -
R_rxn08798: Lysophospholipase L1 2 acylglycerophosphotidate n C14 1 periplasm | H2O + 1-tetradec-7-enoyl-sn-glycerol 3-phosphate → 2 H+ + Glycerol 3-phosphate + Tetradecenoate (n-C14:1) | cytosol | 3.1.1.5 | (Aliivibrio_salmonicida_A_A32_bc76__testmultiplegenomes.RAST.CDS.3943 or Aliivibrio_salmonicida_A_A32_bc76__testmultiplegenomes.RAST.CDS.3970) or (Aliivibrio_salmonicida_A_A32_bc76__testmultiplegenomes.RAST.CDS.1699 or Aliivibrio_salmonicida_A_A32_bc76__testmultiplegenomes.RAST.CDS.2739) | -
R_rxn08546: glycerol 3 phosphate acyltransferase C12 0 | Glycerol 3-phosphate + Dodecanoyl-ACP (n-C12:0ACP) → ACP + 1-dodecanoyl-sn-glycerol 3-phosphate | cytosol | 2.3.1.15 | Aliivibrio_salmonicida_A_A32_bc76__testmultiplegenomes.RAST.CDS.2702 or (Aliivibrio_salmonicida_A_A32_bc76__testmultiplegenomes.RAST.CDS.1969 or Aliivibrio_salmonicida_A_A32_bc76__testmultiplegenomes.RAST.CDS.1998) | -
R_rxn08796: Lysophospholipase L1 2 acylglycerophosphotidate n C12 0 periplasm | H2O + 1-dodecanoyl-sn-glycerol 3-phosphate ⇌ H+ + Glycerol 3-phosphate + Dodecanoate (n-C12:0) | cytosol | 3.1.1.5 | (Aliivibrio_salmonicida_A_A32_bc76__testmultiplegenomes.RAST.CDS.3943 or Aliivibrio_salmonicida_A_A32_bc76__testmultiplegenomes.RAST.CDS.3970) or (Aliivibrio_salmonicida_A_A32_bc76__testmultiplegenomes.RAST.CDS.2739 or Aliivibrio_salmonicida_A_A32_bc76__testmultiplegenomes.RAST.CDS.1699) | -
R_rxn08020: laurate acyl carrier protein ligase | ATP + ACP + Dodecanoate (n-C12:0) → H+ + Diphosphate + AMP + Dodecanoyl-ACP (n-C12:0ACP) | cytosol | 6.2.1.20 | Aliivibrio_salmonicida_A_A32_bc76__testmultiplegenomes.RAST.CDS.1969 or Aliivibrio_salmonicida_A_A32_bc76__testmultiplegenomes.RAST.CDS.1998 | -
R_rxn08803: Lysophospholipase L1 2 acylglycerophosphoethanolamine n C12 0 periplasm | H2O + 1-Acyl-sn-glycero-3-phosphoethanolamine (n-C12:0) ⇌ H+ + Sn-Glycero-3-phosphoethanolamine + Dodecanoate (n-C12:0) | cytosol | 3.1.1.5 | (Aliivibrio_salmonicida_A_A32_bc76__testmultiplegenomes.RAST.CDS.3970 or Aliivibrio_salmonicida_A_A32_bc76__testmultiplegenomes.RAST.CDS.3943) or (Aliivibrio_salmonicida_A_A32_bc76__testmultiplegenomes.RAST.CDS.1699 or Aliivibrio_salmonicida_A_A32_bc76__testmultiplegenomes.RAST.CDS.2739) | -
R_rxn08810: Lysophospholipase L1 2 acylglycerophosphoglycerol n C12 0 periplasm | H2O + 1-Acyl-sn-glycero-3-phosphoglycerol (n-C12:0) ⇌ H+ + Dodecanoate (n-C12:0) + Glycerophosphoglycerol | cytosol | 3.1.1.5 | (Aliivibrio_salmonicida_A_A32_bc76__testmultiplegenomes.RAST.CDS.3943 or Aliivibrio_salmonicida_A_A32_bc76__testmultiplegenomes.RAST.CDS.3970) or (Aliivibrio_salmonicida_A_A32_bc76__testmultiplegenomes.RAST.CDS.1699 or Aliivibrio_salmonicida_A_A32_bc76__testmultiplegenomes.RAST.CDS.2739) | -
R_rxn08817: Lysophospholipase L2 2 acylglycerophosphotidate n C12 0 | H2O + 2-dodecanoyl-sn-glycerol 3-phosphate ⇌ 2 H+ + Glycerol 3-phosphate + Dodecanoate (n-C12:0) | cytosol | 3.1.1.5 | (Aliivibrio_salmonicida_A_A32_bc76__testmultiplegenomes.RAST.CDS.3943 or Aliivibrio_salmonicida_A_A32_bc76__testmultiplegenomes.RAST.CDS.3970) or (Aliivibrio_salmonicida_A_A32_bc76__testmultiplegenomes.RAST.CDS.2739 or Aliivibrio_salmonicida_A_A32_bc76__testmultiplegenomes.RAST.CDS.1699) | -
R_rxn08838: Lysophospholipase L2 2 acylglycerophosphoethanolamine n C12 0 | H2O + 2-Acyl-sn-glycero-3-phosphoethanolamine (n-C12:0) ⇌ H+ + Sn-Glycero-3-phosphoethanolamine + Dodecanoate (n-C12:0) | cytosol | 3.1.1.5 | (Aliivibrio_salmonicida_A_A32_bc76__testmultiplegenomes.RAST.CDS.3970 or Aliivibrio_salmonicida_A_A32_bc76__testmultiplegenomes.RAST.CDS.3943) or (Aliivibrio_salmonicida_A_A32_bc76__testmultiplegenomes.RAST.CDS.1699 or Aliivibrio_salmonicida_A_A32_bc76__testmultiplegenomes.RAST.CDS.2739) | -
R_rxn08845: Lysophospholipase L2 2 acylglycerophosphoglycerol n C12 0 | H2O + 2-Acyl-sn-glycero-3-phosphoglycerol (n-C12:0) ⇌ H+ + Dodecanoate (n-C12:0) + Glycerophosphoglycerol | cytosol | 3.1.1.5 | (Aliivibrio_salmonicida_A_A32_bc76__testmultiplegenomes.RAST.CDS.3943 or Aliivibrio_salmonicida_A_A32_bc76__testmultiplegenomes.RAST.CDS.3970) or (Aliivibrio_salmonicida_A_A32_bc76__testmultiplegenomes.RAST.CDS.2739 or Aliivibrio_salmonicida_A_A32_bc76__testmultiplegenomes.RAST.CDS.1699) | -
R_rxn08669: Glycerophosphodiester phosphodiesterase | H2O + Glycerophosphoglycerol → H+ + Glycerol 3-phosphate + Glycerol | cytosol | 3.1.4.46 | Aliivibrio_salmonicida_A_A32_bc76__testmultiplegenomes.RAST.CDS.3656 | -
R_rxn08547: glycerol 3 phosphate acyltransferase C14 0 | Glycerol 3-phosphate + Myristoyl-ACP (n-C14:0ACP) → ACP + 1-tetradecanoyl-sn-glycerol 3-phosphate | cytosol | 2.3.1.15 | Aliivibrio_salmonicida_A_A32_bc76__testmultiplegenomes.RAST.CDS.2702 | -
R_rxn08084: 1 tetradecanoyl sn glycerol 3 phosphate O acyltransferase n C14 0 | H+ + Myristoyl-ACP (n-C14:0ACP) + 1-tetradecanoyl-sn-glycerol 3-phosphate → ACP + 1,2-ditetradecanoyl-sn-glycerol 3-phosphate | cytosol | 2.3.1.51 | Aliivibrio_salmonicida_A_A32_bc76__testmultiplegenomes.RAST.CDS.906 or Aliivibrio_salmonicida_A_A32_bc76__testmultiplegenomes.RAST.CDS.905 or Aliivibrio_salmonicida_A_A32_bc76__testmultiplegenomes.RAST.CDS.386 | -
R_rxn08017: acyl acyl carrier protein synthetase n C16 1 | ATP + ACP + Hexadecenoate (n-C16:1) → 2 H+ + Diphosphate + AMP + Cis-hexadec-9-enoyl-[acyl-carrier protein] (n-C16:1) | cytosol | 6.2.1.20 | Aliivibrio_salmonicida_A_A32_bc76__testmultiplegenomes.RAST.CDS.1969 or Aliivibrio_salmonicida_A_A32_bc76__testmultiplegenomes.RAST.CDS.1998 | -
R_rxn08550: glycerol 3 phosphate acyltransferase C16 1 | 2 H+ + Glycerol 3-phosphate + Cis-hexadec-9-enoyl-[acyl-carrier protein] (n-C16:1) → ACP + 1-hexadec-9-enoyl-sn-glycerol 3-phosphate | cytosol | 2.3.1.15 | Aliivibrio_salmonicida_A_A32_bc76__testmultiplegenomes.RAST.CDS.2702 | -
R_rxn08800: Lysophospholipase L1 2 acylglycerophosphotidate n C16 1 periplasm | H2O + 1-hexadec-9-enoyl-sn-glycerol 3-phosphate ⇌ 2 H+ + Glycerol 3-phosphate + Hexadecenoate (n-C16:1) | cytosol | 3.1.1.5 | (Aliivibrio_salmonicida_A_A32_bc76__testmultiplegenomes.RAST.CDS.3970 or Aliivibrio_salmonicida_A_A32_bc76__testmultiplegenomes.RAST.CDS.3943) or (Aliivibrio_salmonicida_A_A32_bc76__testmultiplegenomes.RAST.CDS.1699 or Aliivibrio_salmonicida_A_A32_bc76__testmultiplegenomes.RAST.CDS.2739) | -
R_rxn08549: glycerol 3 phosphate acyltransferase C16 0 | 2 H+ + Glycerol 3-phosphate + Palmitoyl-ACP (n-C16:0ACP) → ACP + 1-hexadecanoyl-sn-glycerol 3-phosphate | cytosol | 2.3.1.15 | Aliivibrio_salmonicida_A_A32_bc76__testmultiplegenomes.RAST.CDS.2702 or (Aliivibrio_salmonicida_A_A32_bc76__testmultiplegenomes.RAST.CDS.1969 or Aliivibrio_salmonicida_A_A32_bc76__testmultiplegenomes.RAST.CDS.1998) | -
R_rxn08799: Lysophospholipase L1 2 acylglycerophosphotidate n C16 0 periplasm | H2O + 1-hexadecanoyl-sn-glycerol 3-phosphate ⇌ 2 H+ + Glycerol 3-phosphate + Hexadecanoate (n-C16:0) | cytosol | 3.1.1.5 | (Aliivibrio_salmonicida_A_A32_bc76__testmultiplegenomes.RAST.CDS.3943 or Aliivibrio_salmonicida_A_A32_bc76__testmultiplegenomes.RAST.CDS.3970) or (Aliivibrio_salmonicida_A_A32_bc76__testmultiplegenomes.RAST.CDS.2739 or Aliivibrio_salmonicida_A_A32_bc76__testmultiplegenomes.RAST.CDS.1699) | -
R_rxn08551: glycerol 3 phosphate acyltransferase C18 0 | H+ + Glycerol 3-phosphate + Octadecanoyl-ACP (n-C18:0ACP) → ACP + 1-octadecanoyl-sn-glycerol 3-phosphate | cytosol | 2.3.1.15 | Aliivibrio_salmonicida_A_A32_bc76__testmultiplegenomes.RAST.CDS.2702 | -
R_rxn08801: Lysophospholipase L1 2 acylglycerophosphotidate n C18 0 periplasm | H2O + 1-octadecanoyl-sn-glycerol 3-phosphate ⇌ H+ + Glycerol 3-phosphate + Octadecanoate (n-C18:0) | cytosol | 3.1.1.5 | (Aliivibrio_salmonicida_A_A32_bc76__testmultiplegenomes.RAST.CDS.3943 or Aliivibrio_salmonicida_A_A32_bc76__testmultiplegenomes.RAST.CDS.3970) or (Aliivibrio_salmonicida_A_A32_bc76__testmultiplegenomes.RAST.CDS.2739 or Aliivibrio_salmonicida_A_A32_bc76__testmultiplegenomes.RAST.CDS.1699) | -
R_rxn08552: glycerol 3 phosphate acyltransferase C18 1 | 2 H+ + Glycerol 3-phosphate + Cis-octadec-11-enoyl-[acyl-carrier protein] (n-C18:1) → ACP + 1-octadec-11-enoyl-sn-glycerol 3-phosphate | cytosol | 2.3.1.15 | Aliivibrio_salmonicida_A_A32_bc76__testmultiplegenomes.RAST.CDS.2702 | -
R_rxn08089: 1 octadec 7 enoyl sn glycerol 3 phosphate O acyltransferase n C18 1 | H+ + 1-octadec-11-enoyl-sn-glycerol 3-phosphate + Cis-octadec-11-enoyl-[acyl-carrier protein] (n-C18:1) → ACP + 1,2-dioctadec-11-enoyl-sn-glycerol 3-phosphate | cytosol | 2.3.1.51 | Aliivibrio_salmonicida_A_A32_bc76__testmultiplegenomes.RAST.CDS.386 or Aliivibrio_salmonicida_A_A32_bc76__testmultiplegenomes.RAST.CDS.905 or Aliivibrio_salmonicida_A_A32_bc76__testmultiplegenomes.RAST.CDS.906 | -
R_rxn08300: diacylglycerol kinase n C18 1 | ATP + 1,2-Diacyl-sn-glycerol (dioctadec-11-enoyl, n-C18:1) ⇌ ADP + 1,2-dioctadec-11-enoyl-sn-glycerol 3-phosphate | cytosol | 2.7.1.107 | Aliivibrio_salmonicida_A_A32_bc76__testmultiplegenomes.RAST.CDS.410 | -
R_rxn08312: CDP diacylglycerol synthetase n C18 1 | CTP + 1,2-dioctadec-11-enoyl-sn-glycerol 3-phosphate → H+ + Diphosphate + CDP-1,2-dioctadec-11-enoylglycerol | cytosol | 2.7.7.41 | Aliivibrio_salmonicida_A_A32_bc76__testmultiplegenomes.RAST.CDS.2244 | -
R_rxn09114: Phosphatidylglycerol synthase n C18 1 | Glycerol 3-phosphate + CDP-1,2-dioctadec-11-enoylglycerol ⇌ CMP + Phosphatidylglycerophosphate (dioctadec-11-enoyl, n-C18:1) | cytosol | 2.7.8.5 | Aliivibrio_salmonicida_A_A32_bc76__testmultiplegenomes.RAST.CDS.945 | -
R_rxn09107: phosphatidylglycerol phosphate phosphatase periplasm n C18 1 | H2O + Phosphatidylglycerophosphate (dioctadec-11-enoyl, n-C18:1) → H+ + Phosphate + Phosphatidylglycerol (dioctadec-11-enoyl, n-C18:1) | cytosol | 3.1.3.27 | Aliivibrio_salmonicida_A_A32_bc76__testmultiplegenomes.RAST.CDS.713 or Aliivibrio_salmonicida_A_A32_bc76__testmultiplegenomes.RAST.CDS.1054 | -
R_rxn09211: Phosphatidylserine syntase n C18 1 | L-Serine + CDP-1,2-dioctadec-11-enoylglycerol → 2 H+ + CMP + Phosphatidylserine (dioctadec-11-enoyl, n-C18:1) | cytosol | 2.7.8.8 | Aliivibrio_salmonicida_A_A32_bc76__testmultiplegenomes.RAST.CDS.2686 | -
R_rxn09203: Phosphatidylserine decarboxylase n C18 1 | 2 H+ + Phosphatidylserine (dioctadec-11-enoyl, n-C18:1) → CO2 + Phosphatidylethanolamine (dioctadec-11-enoyl, n-C18:1) | cytosol | 4.1.1.65 | Aliivibrio_salmonicida_A_A32_bc76__testmultiplegenomes.RAST.CDS.2600 or Aliivibrio_salmonicida_A_A32_bc76__testmultiplegenomes.RAST.CDS.3642 or Aliivibrio_salmonicida_A_A32_bc76__testmultiplegenomes.RAST.CDS.3635 | -
R_rxn08802: Lysophospholipase L1 2 acylglycerophosphotidate n C18 1 periplasm | H2O + 1-octadec-11-enoyl-sn-glycerol 3-phosphate ⇌ 2 H+ + Glycerol 3-phosphate + Octadecenoate (n-C18:1) | cytosol | 3.1.1.5 | (Aliivibrio_salmonicida_A_A32_bc76__testmultiplegenomes.RAST.CDS.3970 or Aliivibrio_salmonicida_A_A32_bc76__testmultiplegenomes.RAST.CDS.3943) or (Aliivibrio_salmonicida_A_A32_bc76__testmultiplegenomes.RAST.CDS.2739 or Aliivibrio_salmonicida_A_A32_bc76__testmultiplegenomes.RAST.CDS.1699) | -
R_rxn08557: glycerol 3 phosphate dehydrogenase menaquinone 8 | Glycerol 3-phosphate + Menaquinone 8 → Dihydroxyacetone phosphate + Menaquinol 8 | cytosol | 1.1.99.5 | (Aliivibrio_salmonicida_A_A32_bc76__testmultiplegenomes.RAST.CDS.3604 or Aliivibrio_salmonicida_A_A32_bc76__testmultiplegenomes.RAST.CDS.3605) or (Aliivibrio_salmonicida_A_A32_bc76__testmultiplegenomes.RAST.CDS.3598 and Aliivibrio_salmonicida_A_A32_bc76__testmultiplegenomes.RAST.CDS.3597) | -
R_rxn00743: Glycerone phosphate phosphohydrolase | H2O + Dihydroxyacetone phosphate → Phosphate + Dihydroxyacetone | cytosol | 3.1.3.1, 3.1.3.2 | Aliivibrio_salmonicida_A_A32_bc76__testmultiplegenomes.RAST.CDS.1257 or Aliivibrio_salmonicida_A_A32_bc76__testmultiplegenomes.RAST.CDS.1679 | -
R_rxn08354: Dimethyl sulfoxide reductase Menaquinol 8 | Menaquinol 8 + Dimethyl sulfoxide ⇌ H2O + Menaquinone 8 + Dimethyl sulfide | cytosol | - | Aliivibrio_salmonicida_A_A32_bc76__testmultiplegenomes.RAST.CDS.3870 or Aliivibrio_salmonicida_A_A32_bc76__testmultiplegenomes.RAST.CDS.3872 or Aliivibrio_salmonicida_A_A32_bc76__testmultiplegenomes.RAST.CDS.3871 | -
R_rxn08356: Dimethyl sulfoxide reductase Demethylmenaquinol 8 | 2-Demethylmenaquinol 8 + Dimethyl sulfoxide ⇌ H2O + Dimethyl sulfide + 2-Demethylmenaquinone 8 | cytosol | - | Aliivibrio_salmonicida_A_A32_bc76__testmultiplegenomes.RAST.CDS.3870 or Aliivibrio_salmonicida_A_A32_bc76__testmultiplegenomes.RAST.CDS.3872 or Aliivibrio_salmonicida_A_A32_bc76__testmultiplegenomes.RAST.CDS.3871 | -
R_rxn08528: fumarate reductase | Fumarate + 2-Demethylmenaquinol 8 ⇌ Succinate + 2-Demethylmenaquinone 8 | cytosol | 1.3.99.1 | Aliivibrio_salmonicida_A_A32_bc76__testmultiplegenomes.RAST.CDS.2606 and Aliivibrio_salmonicida_A_A32_bc76__testmultiplegenomes.RAST.CDS.824 and Aliivibrio_salmonicida_A_A32_bc76__testmultiplegenomes.RAST.CDS.825 and Aliivibrio_salmonicida_A_A32_bc76__testmultiplegenomes.RAST.CDS.2605 | -
R_rxn08976: quinone reductase | H+ + NADH + 2-Demethylmenaquinone 8 → NAD+ + 2-Demethylmenaquinol 8 | cytosol | 1.6.5.2, 1.6.5.3 | Aliivibrio_salmonicida_A_A32_bc76__testmultiplegenomes.RAST.CDS.1608 or Aliivibrio_salmonicida_A_A32_bc76__testmultiplegenomes.RAST.CDS.2316 | -
R_rxn09315: Trimethylamine N oxide reductase demethylmenaquinol 8 | H+ + 2-Demethylmenaquinol 8 + Trimethylamine N-oxide ⇌ H2O + 2-Demethylmenaquinone 8 + Trimethylamine | cytosol | - | Aliivibrio_salmonicida_A_A32_bc76__testmultiplegenomes.RAST.CDS.3870 or Aliivibrio_salmonicida_A_A32_bc76__testmultiplegenomes.RAST.CDS.3872 or Aliivibrio_salmonicida_A_A32_bc76__testmultiplegenomes.RAST.CDS.3871 | -
R_rxn09313: Trimethylamine N oxide reductase menaquinol 8 | H+ + Menaquinol 8 + Trimethylamine N-oxide ⇌ H2O + Menaquinone 8 + Trimethylamine | cytosol | - | Aliivibrio_salmonicida_A_A32_bc76__testmultiplegenomes.RAST.CDS.4114 or Aliivibrio_salmonicida_A_A32_bc76__testmultiplegenomes.RAST.CDS.2904 or Aliivibrio_salmonicida_A_A32_bc76__testmultiplegenomes.RAST.CDS.2903 or Aliivibrio_salmonicida_A_A32_bc76__testmultiplegenomes.RAST.CDS.4113 | -
R_rxn08336: dihydroorotic acid menaquinone 8 | dhor_S + Menaquinone 8 → Orotate + Menaquinol 8 | cytosol | 1.3.3.1 | Aliivibrio_salmonicida_A_A32_bc76__testmultiplegenomes.RAST.CDS.1452 | -
R_rxn08527: fumarate reductase | Fumarate + Menaquinol 8 ⇌ Succinate + Menaquinone 8 | cytosol | 1.3.99.1 | Aliivibrio_salmonicida_A_A32_bc76__testmultiplegenomes.RAST.CDS.2606 and Aliivibrio_salmonicida_A_A32_bc76__testmultiplegenomes.RAST.CDS.825 and Aliivibrio_salmonicida_A_A32_bc76__testmultiplegenomes.RAST.CDS.824 and Aliivibrio_salmonicida_A_A32_bc76__testmultiplegenomes.RAST.CDS.2605 | -
R_rxn08971: NADH dehydrogenase menaquinone 8 0 protons | H+ + NADH + Menaquinone 8 → NAD+ + Menaquinol 8 | cytosol | 1.6.5.3 | Aliivibrio_salmonicida_A_A32_bc76__testmultiplegenomes.RAST.CDS.1608 or Aliivibrio_salmonicida_A_A32_bc76__testmultiplegenomes.RAST.CDS.2316 | -
R_rxn01816: R02508 | H+ + Succinate + L-Cystathionine ⇌ L-Cysteine + O-Succinyl-L-homoserine | cytosol | 2.5.1.48 | Aliivibrio_salmonicida_A_A32_bc76__testmultiplegenomes.RAST.CDS.2538 | -
R_rxn12844: Gly Cys aminopeptidase | H2O + glycys ⇌ Glycine + L-Cysteine | cytosol | 3.4.11.2 | Aliivibrio_salmonicida_A_A32_bc76__testmultiplegenomes.RAST.CDS.2250 or Aliivibrio_salmonicida_A_A32_bc76__testmultiplegenomes.RAST.CDS.4265 or Aliivibrio_salmonicida_A_A32_bc76__testmultiplegenomes.RAST.CDS.1455 or Aliivibrio_salmonicida_A_A32_bc76__testmultiplegenomes.RAST.CDS.397 or Aliivibrio_salmonicida_A_A32_bc76__testmultiplegenomes.RAST.CDS.614 | -
R_rxn12634: methionyl aminopeptidase | H2O + L glycinylglutamate ⇌ L-Glutamate + Glycine | cytosol | - | Aliivibrio_salmonicida_A_A32_bc76__testmultiplegenomes.RAST.CDS.2250 or Aliivibrio_salmonicida_A_A32_bc76__testmultiplegenomes.RAST.CDS.4265 or Aliivibrio_salmonicida_A_A32_bc76__testmultiplegenomes.RAST.CDS.1455 or Aliivibrio_salmonicida_A_A32_bc76__testmultiplegenomes.RAST.CDS.397 or Aliivibrio_salmonicida_A_A32_bc76__testmultiplegenomes.RAST.CDS.614 | -
R_rxn01210: 10 Formyltetrahydrofolate L glutamate ligase ADP forming | ATP + L-Glutamate + 10-Formyltetrahydrofolate → H+ + ADP + Phosphate + 10-Formyltetrahydrofolyl L-glutamate | cytosol | 6.3.2.12, 6.3.2.17 | Aliivibrio_salmonicida_A_A32_bc76__testmultiplegenomes.RAST.CDS.878 and Aliivibrio_salmonicida_A_A32_bc76__testmultiplegenomes.RAST.CDS.878 | -
R_rxn02792: gamma glutamyltranspeptidase family protein | H+ + L-Glutamate + L-3-Cyanoalanine → H2O + CO2 + Gamma-Glutamyl-3-aminopropiononitrile | cytosol | 2.3.2.2 | Aliivibrio_salmonicida_A_A32_bc76__testmultiplegenomes.RAST.CDS.3866 | -
R_rxn12640: methionyl aminopeptidase | H2O + alaglu ⇌ L-Glutamate + L-Alanine | cytosol | - | Aliivibrio_salmonicida_A_A32_bc76__testmultiplegenomes.RAST.CDS.2250 or Aliivibrio_salmonicida_A_A32_bc76__testmultiplegenomes.RAST.CDS.4265 or Aliivibrio_salmonicida_A_A32_bc76__testmultiplegenomes.RAST.CDS.1455 or Aliivibrio_salmonicida_A_A32_bc76__testmultiplegenomes.RAST.CDS.397 or Aliivibrio_salmonicida_A_A32_bc76__testmultiplegenomes.RAST.CDS.614 | -